The Consensus Genome-Scale Metabolic Model of Yeast (hongzhonglu/digital_cell_course): Sphingoglycolipid metabolism
Organism: Saccharomyces cerevisiae S288C
90 reactions and 5 genes.

reaction | equation | compartment | EC | gene rule | PMID
IPC synthase (PI (1-16:0, 2-16:1) ceramide-1 (C24)) | ceramide-1 (C24) [Golgi] + 1-phosphatidyl-1D-myo-inositol (1-16:0, 2-16:1) [Golgi membrane] -> inositol-P-ceramide A (C24) [Golgi] + diglyceride (1-16:0, 2-16:1) [Golgi membrane] | several | 2.-.-.- | KEI1 and AUR1 | 18296751, 9092515
MIPC synthase | GDP-alpha-D-mannose + inositol-P-ceramide A (C24) -> GDP + H+ + mannosylinositol phosphorylceramide A (C24) | Golgi | 2.-.-.-, 2.4.-.- | (CSG2 and CSH1) or (CSG2 and SUR1) | 12954640, 18296751
IPC synthase (PI (1-16:1, 2-16:1) ceramide-1 (C24)) | ceramide-1 (C24) [Golgi] + 1-phosphatidyl-1D-myo-inositol (1-16:1, 2-16:1) [Golgi membrane] -> inositol-P-ceramide A (C24) [Golgi] + diglyceride (1-16:1, 2-16:1) [Golgi membrane] | several | 2.-.-.- | KEI1 and AUR1 | 18296751, 9092515
IPC synthase (PI (1-18:0, 2-16:1) ceramide-1 (C24)) | ceramide-1 (C24) [Golgi] + 1-phosphatidyl-1D-myo-inositol (1-18:0, 2-16:1) [Golgi membrane] -> inositol-P-ceramide A (C24) [Golgi] + diglyceride (1-18:0, 2-16:1) [Golgi membrane] | several | 2.-.-.- | KEI1 and AUR1 | 18296751, 9092515
IPC synthase (PI (1-18:1, 2-16:1) ceramide-1 (C24)) | ceramide-1 (C24) [Golgi] + 1-phosphatidyl-1D-myo-inositol (1-18:1, 2-16:1) [Golgi membrane] -> inositol-P-ceramide A (C24) [Golgi] + diglyceride (1-18:1, 2-16:1) [Golgi membrane] | several | 2.-.-.- | KEI1 and AUR1 | 18296751, 9092515
IPC synthase (PI (1-16:0, 2-18:1) ceramide-1 (C24)) | ceramide-1 (C24) [Golgi] + 1-phosphatidyl-1D-myo-inositol (1-16:0, 2-18:1) [Golgi membrane] -> inositol-P-ceramide A (C24) [Golgi] + diglyceride (1-16:0, 2-18:1) [Golgi membrane] | several | 2.-.-.- | KEI1 and AUR1 | 18296751, 9092515
IPC synthase (PI (1-16:1, 2-18:1) ceramide-1 (C24)) | ceramide-1 (C24) [Golgi] + 1-phosphatidyl-1D-myo-inositol (1-16:1, 2-18:1) [Golgi membrane] -> inositol-P-ceramide A (C24) [Golgi] + diglyceride (1-16:1, 2-18:1) [Golgi membrane] | several | 2.-.-.- | KEI1 and AUR1 | 18296751, 9092515
IPC synthase (PI (1-18:0, 2-18:1) ceramide-1 (C24)) | ceramide-1 (C24) [Golgi] + 1-phosphatidyl-1D-myo-inositol (1-18:0, 2-18:1) [Golgi membrane] -> inositol-P-ceramide A (C24) [Golgi] + diglyceride (1-18:0, 2-18:1) [Golgi membrane] | several | 2.-.-.- | KEI1 and AUR1 | 18296751, 9092515
IPC synthase (PI (1-18:1, 2-18:1) ceramide-1 (C24)) | ceramide-1 (C24) [Golgi] + 1-phosphatidyl-1D-myo-inositol (1-18:1, 2-18:1) [Golgi membrane] -> inositol-P-ceramide A (C24) [Golgi] + diglyceride (1-18:1, 2-18:1) [Golgi membrane] | several | 2.-.-.- | KEI1 and AUR1 | 18296751, 9092515
IPC synthase (PI (1-16:0, 2-16:1) ceramide-1 (C26)) | ceramide-1 (C26) [Golgi] + 1-phosphatidyl-1D-myo-inositol (1-16:0, 2-16:1) [Golgi membrane] -> inositol-P-ceramide A (C26) [Golgi] + diglyceride (1-16:0, 2-16:1) [Golgi membrane] | several | 2.-.-.- | KEI1 and AUR1 | 18296751, 9092515
MIPC synthase | GDP-alpha-D-mannose + inositol-P-ceramide A (C26) -> GDP + H+ + mannosylinositol phosphorylceramide A (C26) | Golgi | 2.-.-.-, 2.4.-.- | (CSG2 and CSH1) or (CSG2 and SUR1) | 12954640, 18296751
IPC synthase (PI (1-16:1, 2-16:1) ceramide-1 (C26)) | ceramide-1 (C26) [Golgi] + 1-phosphatidyl-1D-myo-inositol (1-16:1, 2-16:1) [Golgi membrane] -> inositol-P-ceramide A (C26) [Golgi] + diglyceride (1-16:1, 2-16:1) [Golgi membrane] | several | 2.-.-.- | KEI1 and AUR1 | 18296751, 9092515
IPC synthase (PI (1-18:0, 2-16:1) ceramide-1 (C26)) | ceramide-1 (C26) [Golgi] + 1-phosphatidyl-1D-myo-inositol (1-18:0, 2-16:1) [Golgi membrane] -> inositol-P-ceramide A (C26) [Golgi] + diglyceride (1-18:0, 2-16:1) [Golgi membrane] | several | 2.-.-.- | KEI1 and AUR1 | 18296751, 9092515
IPC synthase (PI (1-18:1, 2-16:1) ceramide-1 (C26)) | ceramide-1 (C26) [Golgi] + 1-phosphatidyl-1D-myo-inositol (1-18:1, 2-16:1) [Golgi membrane] -> inositol-P-ceramide A (C26) [Golgi] + diglyceride (1-18:1, 2-16:1) [Golgi membrane] | several | 2.-.-.- | KEI1 and AUR1 | 18296751, 9092515
IPC synthase (PI (1-16:0, 2-18:1) ceramide-1 (C26)) | ceramide-1 (C26) [Golgi] + 1-phosphatidyl-1D-myo-inositol (1-16:0, 2-18:1) [Golgi membrane] -> inositol-P-ceramide A (C26) [Golgi] + diglyceride (1-16:0, 2-18:1) [Golgi membrane] | several | 2.-.-.- | KEI1 and AUR1 | 18296751, 9092515
IPC synthase (PI (1-16:1, 2-18:1) ceramide-1 (C26)) | ceramide-1 (C26) [Golgi] + 1-phosphatidyl-1D-myo-inositol (1-16:1, 2-18:1) [Golgi membrane] -> inositol-P-ceramide A (C26) [Golgi] + diglyceride (1-16:1, 2-18:1) [Golgi membrane] | several | 2.-.-.- | KEI1 and AUR1 | 18296751, 9092515
IPC synthase (PI (1-18:0, 2-18:1) ceramide-1 (C26)) | ceramide-1 (C26) [Golgi] + 1-phosphatidyl-1D-myo-inositol (1-18:0, 2-18:1) [Golgi membrane] -> inositol-P-ceramide A (C26) [Golgi] + diglyceride (1-18:0, 2-18:1) [Golgi membrane] | several | 2.-.-.- | KEI1 and AUR1 | 18296751, 9092515
IPC synthase (PI (1-18:1, 2-18:1) ceramide-1 (C26)) | ceramide-1 (C26) [Golgi] + 1-phosphatidyl-1D-myo-inositol (1-18:1, 2-18:1) [Golgi membrane] -> inositol-P-ceramide A (C26) [Golgi] + diglyceride (1-18:1, 2-18:1) [Golgi membrane] | several | 2.-.-.- | KEI1 and AUR1 | 18296751, 9092515
IPC synthase (PI (1-16:0, 2-16:1) ceramide-2' (C24)) | ceramide-2' (C24) [Golgi] + 1-phosphatidyl-1D-myo-inositol (1-16:0, 2-16:1) [Golgi membrane] -> inositol-P-ceramide B' (C24) [Golgi] + diglyceride (1-16:0, 2-16:1) [Golgi membrane] | several | 2.-.-.- | KEI1 and AUR1 | 18296751, 9092515
MIPC synthase | GDP-alpha-D-mannose + inositol-P-ceramide B' (C24) -> GDP + H+ + mannosylinositol phosphorylceramide B' (C24) | Golgi | 2.-.-.-, 2.4.-.- | (CSG2 and CSH1) or (CSG2 and SUR1) | 12954640, 18296751
IPC synthase (PI (1-16:1, 2-16:1) ceramide-2' (C24)) | ceramide-2' (C24) [Golgi] + 1-phosphatidyl-1D-myo-inositol (1-16:1, 2-16:1) [Golgi membrane] -> inositol-P-ceramide B' (C24) [Golgi] + diglyceride (1-16:1, 2-16:1) [Golgi membrane] | several | 2.-.-.- | KEI1 and AUR1 | 18296751, 9092515
IPC synthase (PI (1-18:0, 2-16:1) ceramide-2' (C24)) | ceramide-2' (C24) [Golgi] + 1-phosphatidyl-1D-myo-inositol (1-18:0, 2-16:1) [Golgi membrane] -> inositol-P-ceramide B' (C24) [Golgi] + diglyceride (1-18:0, 2-16:1) [Golgi membrane] | several | 2.-.-.- | KEI1 and AUR1 | 18296751, 9092515
IPC synthase (PI (1-18:1, 2-16:1) ceramide-2' (C24)) | ceramide-2' (C24) [Golgi] + 1-phosphatidyl-1D-myo-inositol (1-18:1, 2-16:1) [Golgi membrane] -> inositol-P-ceramide B' (C24) [Golgi] + diglyceride (1-18:1, 2-16:1) [Golgi membrane] | several | 2.-.-.- | KEI1 and AUR1 | 18296751, 9092515
IPC synthase (PI (1-16:0, 2-18:1) ceramide-2' (C24)) | ceramide-2' (C24) [Golgi] + 1-phosphatidyl-1D-myo-inositol (1-16:0, 2-18:1) [Golgi membrane] -> inositol-P-ceramide B' (C24) [Golgi] + diglyceride (1-16:0, 2-18:1) [Golgi membrane] | several | 2.-.-.- | KEI1 and AUR1 | 18296751, 9092515
IPC synthase (PI (1-16:1, 2-18:1) ceramide-2' (C24)) | ceramide-2' (C24) [Golgi] + 1-phosphatidyl-1D-myo-inositol (1-16:1, 2-18:1) [Golgi membrane] -> inositol-P-ceramide B' (C24) [Golgi] + diglyceride (1-16:1, 2-18:1) [Golgi membrane] | several | 2.-.-.- | KEI1 and AUR1 | 18296751, 9092515
IPC synthase (PI (1-18:0, 2-18:1) ceramide-2' (C24)) | ceramide-2' (C24) [Golgi] + 1-phosphatidyl-1D-myo-inositol (1-18:0, 2-18:1) [Golgi membrane] -> inositol-P-ceramide B' (C24) [Golgi] + diglyceride (1-18:0, 2-18:1) [Golgi membrane] | several | 2.-.-.- | KEI1 and AUR1 | 18296751, 9092515
IPC synthase (PI (1-18:1, 2-18:1) ceramide-2' (C24)) | ceramide-2' (C24) [Golgi] + 1-phosphatidyl-1D-myo-inositol (1-18:1, 2-18:1) [Golgi membrane] -> inositol-P-ceramide B' (C24) [Golgi] + diglyceride (1-18:1, 2-18:1) [Golgi membrane] | several | 2.-.-.- | KEI1 and AUR1 | 18296751, 9092515
IPC synthase (PI (1-16:0, 2-16:1) ceramide-2' (C26)) | ceramide-2' (C26) [Golgi] + 1-phosphatidyl-1D-myo-inositol (1-16:0, 2-16:1) [Golgi membrane] -> inositol-P-ceramide B' (C26) [Golgi] + diglyceride (1-16:0, 2-16:1) [Golgi membrane] | several | 2.-.-.- | KEI1 and AUR1 | 18296751, 9092515
MIPC synthase | GDP-alpha-D-mannose + inositol-P-ceramide B' (C26) -> GDP + H+ + mannosylinositol phosphorylceramide B' (C26) | Golgi | 2.-.-.-, 2.4.-.- | (CSG2 and CSH1) or (CSG2 and SUR1) | 12954640, 18296751
IPC synthase (PI (1-16:1, 2-16:1) ceramide-2' (C26)) | ceramide-2' (C26) [Golgi] + 1-phosphatidyl-1D-myo-inositol (1-16:1, 2-16:1) [Golgi membrane] -> inositol-P-ceramide B' (C26) [Golgi] + diglyceride (1-16:1, 2-16:1) [Golgi membrane] | several | 2.-.-.- | KEI1 and AUR1 | 18296751, 9092515
IPC synthase (PI (1-18:0, 2-16:1) ceramide-2' (C26)) | ceramide-2' (C26) [Golgi] + 1-phosphatidyl-1D-myo-inositol (1-18:0, 2-16:1) [Golgi membrane] -> inositol-P-ceramide B' (C26) [Golgi] + diglyceride (1-18:0, 2-16:1) [Golgi membrane] | several | 2.-.-.- | KEI1 and AUR1 | 18296751, 9092515
IPC synthase (PI (1-18:1, 2-16:1) ceramide-2' (C26)) | ceramide-2' (C26) [Golgi] + 1-phosphatidyl-1D-myo-inositol (1-18:1, 2-16:1) [Golgi membrane] -> inositol-P-ceramide B' (C26) [Golgi] + diglyceride (1-18:1, 2-16:1) [Golgi membrane] | several | 2.-.-.- | KEI1 and AUR1 | 18296751, 9092515
IPC synthase (PI (1-16:0, 2-18:1) ceramide-2' (C26)) | ceramide-2' (C26) [Golgi] + 1-phosphatidyl-1D-myo-inositol (1-16:0, 2-18:1) [Golgi membrane] -> inositol-P-ceramide B' (C26) [Golgi] + diglyceride (1-16:0, 2-18:1) [Golgi membrane] | several | 2.-.-.- | KEI1 and AUR1 | 18296751, 9092515
IPC synthase (PI (1-16:1, 2-18:1) ceramide-2' (C26)) | ceramide-2' (C26) [Golgi] + 1-phosphatidyl-1D-myo-inositol (1-16:1, 2-18:1) [Golgi membrane] -> inositol-P-ceramide B' (C26) [Golgi] + diglyceride (1-16:1, 2-18:1) [Golgi membrane] | several | 2.-.-.- | KEI1 and AUR1 | 18296751, 9092515
IPC synthase (PI (1-18:0, 2-18:1) ceramide-2' (C26)) | ceramide-2' (C26) [Golgi] + 1-phosphatidyl-1D-myo-inositol (1-18:0, 2-18:1) [Golgi membrane] -> inositol-P-ceramide B' (C26) [Golgi] + diglyceride (1-18:0, 2-18:1) [Golgi membrane] | several | 2.-.-.- | KEI1 and AUR1 | 18296751, 9092515
IPC synthase (PI (1-18:1, 2-18:1) ceramide-2' (C26)) | ceramide-2' (C26) [Golgi] + 1-phosphatidyl-1D-myo-inositol (1-18:1, 2-18:1) [Golgi membrane] -> inositol-P-ceramide B' (C26) [Golgi] + diglyceride (1-18:1, 2-18:1) [Golgi membrane] | several | 2.-.-.- | KEI1 and AUR1 | 18296751, 9092515
IPC synthase (PI (1-16:0, 2-16:1) ceramide-2 (C24)) | ceramide-2 (C24) [Golgi] + 1-phosphatidyl-1D-myo-inositol (1-16:0, 2-16:1) [Golgi membrane] -> inositol-P-ceramide B (C24) [Golgi] + diglyceride (1-16:0, 2-16:1) [Golgi membrane] | several | 2.-.-.- | KEI1 and AUR1 | 18296751, 9092515
MIPC synthase | GDP-alpha-D-mannose + inositol-P-ceramide B (C24) -> GDP + H+ + mannosylinositol phosphorylceramide B (C24) | Golgi | 2.-.-.-, 2.4.-.- | (CSG2 and CSH1) or (CSG2 and SUR1) | 12954640, 18296751
IPC synthase (PI (1-16:1, 2-16:1) ceramide-2 (C24)) | ceramide-2 (C24) [Golgi] + 1-phosphatidyl-1D-myo-inositol (1-16:1, 2-16:1) [Golgi membrane] -> inositol-P-ceramide B (C24) [Golgi] + diglyceride (1-16:1, 2-16:1) [Golgi membrane] | several | 2.-.-.- | KEI1 and AUR1 | 18296751, 9092515
IPC synthase (PI (1-18:0, 2-16:1) ceramide-2 (C24)) | ceramide-2 (C24) [Golgi] + 1-phosphatidyl-1D-myo-inositol (1-18:0, 2-16:1) [Golgi membrane] -> inositol-P-ceramide B (C24) [Golgi] + diglyceride (1-18:0, 2-16:1) [Golgi membrane] | several | 2.-.-.- | KEI1 and AUR1 | 18296751, 9092515
IPC synthase (PI (1-18:1, 2-16:1) ceramide-2 (C24)) | ceramide-2 (C24) [Golgi] + 1-phosphatidyl-1D-myo-inositol (1-18:1, 2-16:1) [Golgi membrane] -> inositol-P-ceramide B (C24) [Golgi] + diglyceride (1-18:1, 2-16:1) [Golgi membrane] | several | 2.-.-.- | KEI1 and AUR1 | 18296751, 9092515
IPC synthase (PI (1-16:0, 2-18:1) ceramide-2 (C24)) | ceramide-2 (C24) [Golgi] + 1-phosphatidyl-1D-myo-inositol (1-16:0, 2-18:1) [Golgi membrane] -> inositol-P-ceramide B (C24) [Golgi] + diglyceride (1-16:0, 2-18:1) [Golgi membrane] | several | 2.-.-.- | KEI1 and AUR1 | 18296751, 9092515
IPC synthase (PI (1-16:1, 2-18:1) ceramide-2 (C24)) | ceramide-2 (C24) [Golgi] + 1-phosphatidyl-1D-myo-inositol (1-16:1, 2-18:1) [Golgi membrane] -> inositol-P-ceramide B (C24) [Golgi] + diglyceride (1-16:1, 2-18:1) [Golgi membrane] | several | 2.-.-.- | KEI1 and AUR1 | 18296751, 9092515
IPC synthase (PI (1-18:0, 2-18:1) ceramide-2 (C24)) | ceramide-2 (C24) [Golgi] + 1-phosphatidyl-1D-myo-inositol (1-18:0, 2-18:1) [Golgi membrane] -> inositol-P-ceramide B (C24) [Golgi] + diglyceride (1-18:0, 2-18:1) [Golgi membrane] | several | 2.-.-.- | KEI1 and AUR1 | 18296751, 9092515
IPC synthase (PI (1-18:1, 2-18:1) ceramide-2 (C24)) | ceramide-2 (C24) [Golgi] + 1-phosphatidyl-1D-myo-inositol (1-18:1, 2-18:1) [Golgi membrane] -> inositol-P-ceramide B (C24) [Golgi] + diglyceride (1-18:1, 2-18:1) [Golgi membrane] | several | 2.-.-.- | KEI1 and AUR1 | 18296751, 9092515
IPC synthase (PI (1-16:0, 2-16:1) ceramide-2 (C26)) | ceramide-2 (C26) [Golgi] + 1-phosphatidyl-1D-myo-inositol (1-16:0, 2-16:1) [Golgi membrane] -> inositol-P-ceramide B (C26) [Golgi] + diglyceride (1-16:0, 2-16:1) [Golgi membrane] | several | 2.-.-.- | KEI1 and AUR1 | 18296751, 9092515
MIPC synthase | GDP-alpha-D-mannose + inositol-P-ceramide B (C26) -> GDP + H+ + mannosylinositol phosphorylceramide B (C26) | Golgi | 2.-.-.-, 2.4.-.- | (CSG2 and CSH1) or (CSG2 and SUR1) | 12954640, 18296751
IPC synthase (PI (1-16:1, 2-16:1) ceramide-2 (C26)) | ceramide-2 (C26) [Golgi] + 1-phosphatidyl-1D-myo-inositol (1-16:1, 2-16:1) [Golgi membrane] -> inositol-P-ceramide B (C26) [Golgi] + diglyceride (1-16:1, 2-16:1) [Golgi membrane] | several | 2.-.-.- | KEI1 and AUR1 | 18296751, 9092515
IPC synthase (PI (1-18:0, 2-16:1) ceramide-2 (C26)) | ceramide-2 (C26) [Golgi] + 1-phosphatidyl-1D-myo-inositol (1-18:0, 2-16:1) [Golgi membrane] -> inositol-P-ceramide B (C26) [Golgi] + diglyceride (1-18:0, 2-16:1) [Golgi membrane] | several | 2.-.-.- | KEI1 and AUR1 | 18296751, 9092515
IPC synthase (PI (1-18:1, 2-16:1) ceramide-2 (C26)) | ceramide-2 (C26) [Golgi] + 1-phosphatidyl-1D-myo-inositol (1-18:1, 2-16:1) [Golgi membrane] -> inositol-P-ceramide B (C26) [Golgi] + diglyceride (1-18:1, 2-16:1) [Golgi membrane] | several | 2.-.-.- | KEI1 and AUR1 | 18296751, 9092515
IPC synthase (PI (1-16:0, 2-18:1) ceramide-2 (C26)) | ceramide-2 (C26) [Golgi] + 1-phosphatidyl-1D-myo-inositol (1-16:0, 2-18:1) [Golgi membrane] -> inositol-P-ceramide B (C26) [Golgi] + diglyceride (1-16:0, 2-18:1) [Golgi membrane] | several | 2.-.-.- | KEI1 and AUR1 | 18296751, 9092515
IPC synthase (PI (1-16:1, 2-18:1) ceramide-2 (C26)) | ceramide-2 (C26) [Golgi] + 1-phosphatidyl-1D-myo-inositol (1-16:1, 2-18:1) [Golgi membrane] -> inositol-P-ceramide B (C26) [Golgi] + diglyceride (1-16:1, 2-18:1) [Golgi membrane] | several | 2.-.-.- | KEI1 and AUR1 | 18296751, 9092515
IPC synthase (PI (1-18:0, 2-18:1) ceramide-2 (C26)) | ceramide-2 (C26) [Golgi] + 1-phosphatidyl-1D-myo-inositol (1-18:0, 2-18:1) [Golgi membrane] -> inositol-P-ceramide B (C26) [Golgi] + diglyceride (1-18:0, 2-18:1) [Golgi membrane] | several | 2.-.-.- | KEI1 and AUR1 | 18296751, 9092515
IPC synthase (PI (1-18:1, 2-18:1) ceramide-2 (C26)) | ceramide-2 (C26) [Golgi] + 1-phosphatidyl-1D-myo-inositol (1-18:1, 2-18:1) [Golgi membrane] -> inositol-P-ceramide B (C26) [Golgi] + diglyceride (1-18:1, 2-18:1) [Golgi membrane] | several | 2.-.-.- | KEI1 and AUR1 | 18296751, 9092515
IPC synthase (PI (1-16:0, 2-16:1) ceramide-3 (C24)) | ceramide-3 (C24) [Golgi] + 1-phosphatidyl-1D-myo-inositol (1-16:0, 2-16:1) [Golgi membrane] -> inositol-P-ceramide C (C24) [Golgi] + diglyceride (1-16:0, 2-16:1) [Golgi membrane] | several | 2.-.-.- | KEI1 and AUR1 | 18296751, 9092515
MIPC synthase | GDP-alpha-D-mannose + inositol-P-ceramide C (C24) -> GDP + H+ + mannosylinositol phosphorylceramide C (C24) | Golgi | 2.-.-.-, 2.4.-.- | (CSG2 and CSH1) or (CSG2 and SUR1) | 12954640, 18296751
IPC synthase (PI (1-16:1, 2-16:1) ceramide-3 (C24)) | ceramide-3 (C24) [Golgi] + 1-phosphatidyl-1D-myo-inositol (1-16:1, 2-16:1) [Golgi membrane] -> inositol-P-ceramide C (C24) [Golgi] + diglyceride (1-16:1, 2-16:1) [Golgi membrane] | several | 2.-.-.- | KEI1 and AUR1 | 18296751, 9092515
IPC synthase (PI (1-18:0, 2-16:1) ceramide-3 (C24)) | ceramide-3 (C24) [Golgi] + 1-phosphatidyl-1D-myo-inositol (1-18:0, 2-16:1) [Golgi membrane] -> inositol-P-ceramide C (C24) [Golgi] + diglyceride (1-18:0, 2-16:1) [Golgi membrane] | several | 2.-.-.- | KEI1 and AUR1 | 18296751, 9092515
IPC synthase (PI (1-18:1, 2-16:1) ceramide-3 (C24)) | ceramide-3 (C24) [Golgi] + 1-phosphatidyl-1D-myo-inositol (1-18:1, 2-16:1) [Golgi membrane] -> inositol-P-ceramide C (C24) [Golgi] + diglyceride (1-18:1, 2-16:1) [Golgi membrane] | several | 2.-.-.- | KEI1 and AUR1 | 18296751, 9092515
IPC synthase (PI (1-16:0, 2-18:1) ceramide-3 (C24)) | ceramide-3 (C24) [Golgi] + 1-phosphatidyl-1D-myo-inositol (1-16:0, 2-18:1) [Golgi membrane] -> inositol-P-ceramide C (C24) [Golgi] + diglyceride (1-16:0, 2-18:1) [Golgi membrane] | several | 2.-.-.- | KEI1 and AUR1 | 18296751, 9092515
IPC synthase (PI (1-16:1, 2-18:1) ceramide-3 (C24)) | ceramide-3 (C24) [Golgi] + 1-phosphatidyl-1D-myo-inositol (1-16:1, 2-18:1) [Golgi membrane] -> inositol-P-ceramide C (C24) [Golgi] + diglyceride (1-16:1, 2-18:1) [Golgi membrane] | several | 2.-.-.- | KEI1 and AUR1 | 18296751, 9092515
IPC synthase (PI (1-18:0, 2-18:1) ceramide-3 (C24)) | ceramide-3 (C24) [Golgi] + 1-phosphatidyl-1D-myo-inositol (1-18:0, 2-18:1) [Golgi membrane] -> inositol-P-ceramide C (C24) [Golgi] + diglyceride (1-18:0, 2-18:1) [Golgi membrane] | several | 2.-.-.- | KEI1 and AUR1 | 18296751, 9092515
IPC synthase (PI (1-18:1, 2-18:1) ceramide-3 (C24)) | ceramide-3 (C24) [Golgi] + 1-phosphatidyl-1D-myo-inositol (1-18:1, 2-18:1) [Golgi membrane] -> inositol-P-ceramide C (C24) [Golgi] + diglyceride (1-18:1, 2-18:1) [Golgi membrane] | several | 2.-.-.- | KEI1 and AUR1 | 18296751, 9092515
IPC synthase (PI (1-16:0, 2-16:1) ceramide-3 (C26)) | ceramide-3 (C26) [Golgi] + 1-phosphatidyl-1D-myo-inositol (1-16:0, 2-16:1) [Golgi membrane] -> inositol-P-ceramide C (C26) [Golgi] + diglyceride (1-16:0, 2-16:1) [Golgi membrane] | several | 2.-.-.- | KEI1 and AUR1 | 18296751, 9092515
MIPC synthase | GDP-alpha-D-mannose + inositol-P-ceramide C (C26) -> GDP + H+ + mannosylinositol phosphorylceramide C (C26) | Golgi | 2.-.-.-, 2.4.-.- | (CSG2 and CSH1) or (CSG2 and SUR1) | 12954640, 18296751
IPC synthase (PI (1-16:1, 2-16:1) ceramide-3 (C26)) | ceramide-3 (C26) [Golgi] + 1-phosphatidyl-1D-myo-inositol (1-16:1, 2-16:1) [Golgi membrane] -> inositol-P-ceramide C (C26) [Golgi] + diglyceride (1-16:1, 2-16:1) [Golgi membrane] | several | 2.-.-.- | KEI1 and AUR1 | 18296751, 9092515
IPC synthase (PI (1-18:0, 2-16:1) ceramide-3 (C26)) | ceramide-3 (C26) [Golgi] + 1-phosphatidyl-1D-myo-inositol (1-18:0, 2-16:1) [Golgi membrane] -> inositol-P-ceramide C (C26) [Golgi] + diglyceride (1-18:0, 2-16:1) [Golgi membrane] | several | 2.-.-.- | KEI1 and AUR1 | 18296751, 9092515
IPC synthase (PI (1-18:1, 2-16:1) ceramide-3 (C26)) | ceramide-3 (C26) [Golgi] + 1-phosphatidyl-1D-myo-inositol (1-18:1, 2-16:1) [Golgi membrane] -> inositol-P-ceramide C (C26) [Golgi] + diglyceride (1-18:1, 2-16:1) [Golgi membrane] | several | 2.-.-.- | KEI1 and AUR1 | 18296751, 9092515
IPC synthase (PI (1-16:0, 2-18:1) ceramide-3 (C26)) | ceramide-3 (C26) [Golgi] + 1-phosphatidyl-1D-myo-inositol (1-16:0, 2-18:1) [Golgi membrane] -> inositol-P-ceramide C (C26) [Golgi] + diglyceride (1-16:0, 2-18:1) [Golgi membrane] | several | 2.-.-.- | KEI1 and AUR1 | 18296751, 9092515
IPC synthase (PI (1-16:1, 2-18:1) ceramide-3 (C26)) | ceramide-3 (C26) [Golgi] + 1-phosphatidyl-1D-myo-inositol (1-16:1, 2-18:1) [Golgi membrane] -> inositol-P-ceramide C (C26) [Golgi] + diglyceride (1-16:1, 2-18:1) [Golgi membrane] | several | 2.-.-.- | KEI1 and AUR1 | 18296751, 9092515
IPC synthase (PI (1-18:0, 2-18:1) ceramide-3 (C26)) | ceramide-3 (C26) [Golgi] + 1-phosphatidyl-1D-myo-inositol (1-18:0, 2-18:1) [Golgi membrane] -> inositol-P-ceramide C (C26) [Golgi] + diglyceride (1-18:0, 2-18:1) [Golgi membrane] | several | 2.-.-.- | KEI1 and AUR1 | 18296751, 9092515
IPC synthase (PI (1-18:1, 2-18:1) ceramide-3 (C26)) | ceramide-3 (C26) [Golgi] + 1-phosphatidyl-1D-myo-inositol (1-18:1, 2-18:1) [Golgi membrane] -> inositol-P-ceramide C (C26) [Golgi] + diglyceride (1-18:1, 2-18:1) [Golgi membrane] | several | 2.-.-.- | KEI1 and AUR1 | 18296751, 9092515
IPC synthase (PI (1-16:0, 2-16:1) ceramide-4 (C24)) | ceramide-4 (C24) [Golgi] + 1-phosphatidyl-1D-myo-inositol (1-16:0, 2-16:1) [Golgi membrane] -> inositol-P-ceramide D (C24) [Golgi] + diglyceride (1-16:0, 2-16:1) [Golgi membrane] | several | 2.-.-.- | KEI1 and AUR1 | 18296751, 9092515
MIPC synthase | GDP-alpha-D-mannose + inositol-P-ceramide D (C24) -> GDP + H+ + mannosylinositol phosphorylceramide D (C24) | Golgi | 2.-.-.-, 2.4.-.- | (CSG2 and CSH1) or (CSG2 and SUR1) | 12954640, 18296751
IPC synthase (PI (1-16:1, 2-16:1) ceramide-4 (C24)) | ceramide-4 (C24) [Golgi] + 1-phosphatidyl-1D-myo-inositol (1-16:1, 2-16:1) [Golgi membrane] -> inositol-P-ceramide D (C24) [Golgi] + diglyceride (1-16:1, 2-16:1) [Golgi membrane] | several | 2.-.-.- | KEI1 and AUR1 | 18296751, 9092515
IPC synthase (PI (1-18:0, 2-16:1) ceramide-4 (C24)) | ceramide-4 (C24) [Golgi] + 1-phosphatidyl-1D-myo-inositol (1-18:0, 2-16:1) [Golgi membrane] -> inositol-P-ceramide D (C24) [Golgi] + diglyceride (1-18:0, 2-16:1) [Golgi membrane] | several | 2.-.-.- | KEI1 and AUR1 | 18296751, 9092515
IPC synthase (PI (1-18:1, 2-16:1) ceramide-4 (C24)) | ceramide-4 (C24) [Golgi] + 1-phosphatidyl-1D-myo-inositol (1-18:1, 2-16:1) [Golgi membrane] -> inositol-P-ceramide D (C24) [Golgi] + diglyceride (1-18:1, 2-16:1) [Golgi membrane] | several | 2.-.-.- | KEI1 and AUR1 | 18296751, 9092515
IPC synthase (PI (1-16:0, 2-18:1) ceramide-4 (C24)) | ceramide-4 (C24) [Golgi] + 1-phosphatidyl-1D-myo-inositol (1-16:0, 2-18:1) [Golgi membrane] -> inositol-P-ceramide D (C24) [Golgi] + diglyceride (1-16:0, 2-18:1) [Golgi membrane] | several | 2.-.-.- | KEI1 and AUR1 | 18296751, 9092515
IPC synthase (PI (1-16:1, 2-18:1) ceramide-4 (C24)) | ceramide-4 (C24) [Golgi] + 1-phosphatidyl-1D-myo-inositol (1-16:1, 2-18:1) [Golgi membrane] -> inositol-P-ceramide D (C24) [Golgi] + diglyceride (1-16:1, 2-18:1) [Golgi membrane] | several | 2.-.-.- | KEI1 and AUR1 | 18296751, 9092515
IPC synthase (PI (1-18:0, 2-18:1) ceramide-4 (C24)) | ceramide-4 (C24) [Golgi] + 1-phosphatidyl-1D-myo-inositol (1-18:0, 2-18:1) [Golgi membrane] -> inositol-P-ceramide D (C24) [Golgi] + diglyceride (1-18:0, 2-18:1) [Golgi membrane] | several | 2.-.-.- | KEI1 and AUR1 | 18296751, 9092515
IPC synthase (PI (1-18:1, 2-18:1) ceramide-4 (C24)) | ceramide-4 (C24) [Golgi] + 1-phosphatidyl-1D-myo-inositol (1-18:1, 2-18:1) [Golgi membrane] -> inositol-P-ceramide D (C24) [Golgi] + diglyceride (1-18:1, 2-18:1) [Golgi membrane] | several | 2.-.-.- | KEI1 and AUR1 | 18296751, 9092515
IPC synthase (PI (1-16:0, 2-16:1) ceramide-4 (C26)) | ceramide-4 (C26) [Golgi] + 1-phosphatidyl-1D-myo-inositol (1-16:0, 2-16:1) [Golgi membrane] -> inositol-P-ceramide D (C26) [Golgi] + diglyceride (1-16:0, 2-16:1) [Golgi membrane] | several | 2.-.-.- | KEI1 and AUR1 | 18296751, 9092515
MIPC synthase | GDP-alpha-D-mannose + inositol-P-ceramide D (C26) -> GDP + H+ + mannosylinositol phosphorylceramide D (C26) | Golgi | 2.-.-.-, 2.4.-.- | (CSG2 and CSH1) or (CSG2 and SUR1) | 12954640, 18296751
IPC synthase (PI (1-16:1, 2-16:1) ceramide-4 (C26)) | ceramide-4 (C26) [Golgi] + 1-phosphatidyl-1D-myo-inositol (1-16:1, 2-16:1) [Golgi membrane] -> inositol-P-ceramide D (C26) [Golgi] + diglyceride (1-16:1, 2-16:1) [Golgi membrane] | several | 2.-.-.- | KEI1 and AUR1 | 18296751, 9092515
IPC synthase (PI (1-18:0, 2-16:1) ceramide-4 (C26)) | ceramide-4 (C26) [Golgi] + 1-phosphatidyl-1D-myo-inositol (1-18:0, 2-16:1) [Golgi membrane] -> inositol-P-ceramide D (C26) [Golgi] + diglyceride (1-18:0, 2-16:1) [Golgi membrane] | several | 2.-.-.- | KEI1 and AUR1 | 18296751, 9092515
IPC synthase (PI (1-18:1, 2-16:1) ceramide-4 (C26)) | ceramide-4 (C26) [Golgi] + 1-phosphatidyl-1D-myo-inositol (1-18:1, 2-16:1) [Golgi membrane] -> inositol-P-ceramide D (C26) [Golgi] + diglyceride (1-18:1, 2-16:1) [Golgi membrane] | several | 2.-.-.- | KEI1 and AUR1 | 18296751, 9092515
IPC synthase (PI (1-16:0, 2-18:1) ceramide-4 (C26)) | ceramide-4 (C26) [Golgi] + 1-phosphatidyl-1D-myo-inositol (1-16:0, 2-18:1) [Golgi membrane] -> inositol-P-ceramide D (C26) [Golgi] + diglyceride (1-16:0, 2-18:1) [Golgi membrane] | several | 2.-.-.- | KEI1 and AUR1 | 18296751, 9092515
IPC synthase (PI (1-16:1, 2-18:1) ceramide-4 (C26)) | ceramide-4 (C26) [Golgi] + 1-phosphatidyl-1D-myo-inositol (1-16:1, 2-18:1) [Golgi membrane] -> inositol-P-ceramide D (C26) [Golgi] + diglyceride (1-16:1, 2-18:1) [Golgi membrane] | several | 2.-.-.- | KEI1 and AUR1 | 18296751, 9092515
IPC synthase (PI (1-18:0, 2-18:1) ceramide-4 (C26)) | ceramide-4 (C26) [Golgi] + 1-phosphatidyl-1D-myo-inositol (1-18:0, 2-18:1) [Golgi membrane] -> inositol-P-ceramide D (C26) [Golgi] + diglyceride (1-18:0, 2-18:1) [Golgi membrane] | several | 2.-.-.- | KEI1 and AUR1 | 18296751, 9092515
IPC synthase (PI (1-18:1, 2-18:1) ceramide-4 (C26)) | ceramide-4 (C26) [Golgi] + 1-phosphatidyl-1D-myo-inositol (1-18:1, 2-18:1) [Golgi membrane] -> inositol-P-ceramide D (C26) [Golgi] + diglyceride (1-18:1, 2-18:1) [Golgi membrane] | several | 2.-.-.- | KEI1 and AUR1 | 18296751, 9092515